iUTI89_1310 (pascalaldo/bigg_models_data): Inorganic Ion Transport and Metabolism
Organism: an organism or community that the file does not name
118 reactions and 73 genes.
The model file names no subsystems; reactions are grouped by the subsystem or pathway that their identifiers have in BiGG, VMH, KEGG or MetaCyc, so a group may be only a fragment of its pathway.

- silver [cytosol] + H+ [extracellular space] => silver [extracellular space] + H+ [cytosol]. silver transport out via proton antiport, encoded by UTI89_C0572 and UTI89_C0573 and UTI89_C0574 and UTI89_C0575.
- 2 Aerobactin + FADH2 => 2 aerobactin minus Fe3 + FAD + 2 Fe2+ + 2 H+ in the cytosol. aerobactin reductase, no gene assigned.
- aerobactin minus Fe3 [cytosol] + H+ [periplasm] => aerobactin minus Fe3 [periplasm] + H+ [cytosol]. aerobactin secretion (to periplasm), no gene assigned.
- Fe2+ [cytosol] + H+ [periplasm] => Fe2+ [periplasm] + H+ [cytosol]. iron (Fe+2) transport out via proton antiport (periplasm), encoded by UTI89_C4498.
- ATP [cytosol] + Fe2+ [periplasm] + H2O [cytosol] => ADP [cytosol] + Fe2+ [cytosol] + H+ [cytosol] + Phosphate [cytosol]. iron (II) transport via ABC system (periplasm), encoded by UTI89_C3910.
- Fe2+ [periplasm] + H+ [periplasm] => Fe2+ [cytosol] + H+ [cytosol]. iron (II) transport in via proton symport (periplasm), encoded by UTI89_C2724.
- Fe2+ [periplasm] => Fe2+ [cytosol]. iron (+2) transport in via permease (no H+), encoded by UTI89_C3477.
- 4 Fe2+ + 4 H+ + O2 => 4 Fe3+ + 2 H2O in the periplasm. ferroxidase (EC 1.16.3.1), encoded by UTI89_C0136.
- ATP [cytosol] + Fe3+ [periplasm] + H2O [cytosol] => ADP [cytosol] + Fe3+ [cytosol] + H+ [cytosol] + Phosphate [cytosol]. iron (III) transport via ABC system (periplasm to cytoplasm) (EC 3.6.3.30), no gene assigned.
- 2 Aerobactin + Reduced FMN => 2 aerobactin minus Fe3 + 2 Fe2+ + FMN + 2 H+ in the cytosol. aerobactin reductase, no gene assigned.
- 2 Aerobactin + Reduced riboflavin => 2 aerobactin minus Fe3 + 2 Fe2+ + 2 H+ + Riboflavin in the cytosol. aerobactin reductase, no gene assigned.
- aerobactin minus Fe3 + Fe3+ => Aerobactin in the extracellular space. aerobactin Fe-loading reaction (spontaneous), spontaneous (no gene).
- Calcium [cytosol] + H+ [periplasm] => Calcium [periplasm] + H+ [cytosol]. calcium (Ca+2) transport out via proton antiport (periplasm), encoded by UTI89_C1411.
- Calcium [cytosol] + Sodium [periplasm] <=> Calcium [periplasm] + Sodium [cytosol]. calcium / sodium antiporter (1:1), encoded by UTI89_C3632.
- 2 Chloride [periplasm] + H+ [cytosol] => 2 Chloride [cytosol] + H+ [periplasm]. chloride transport out via proton antiport (2:1) (periplasm), encoded by UTI89_C0171 or UTI89_C1779.
- 2 coprogen + FADH2 => 2 coprogen unloaded (no Fe(III)) + FAD + 2 Fe2+ + 2 H+ in the cytosol. coprogen(Fe(III)) reductase, no gene assigned.
- coprogen unloaded (no Fe(III)) [cytosol] + H+ [periplasm] => coprogen unloaded (no Fe(III)) [periplasm] + H+ [cytosol]. coprogen unloaded secretion, no gene assigned.
- coprogen unloaded (no Fe(III)) [periplasm] + H+ [periplasm] => coprogen unloaded (no Fe(III)) [extracellular space] + H+ [cytosol]. coprogen unloaded secretion (extracellular), no gene assigned.
- coprogen unloaded (no Fe(III)) + Fe3+ => coprogen in the extracellular space. coprogen Fe-loading reaction (spontaneaous), spontaneous (no gene).
- 2 coprogen + Reduced FMN => 2 coprogen unloaded (no Fe(III)) + 2 Fe2+ + FMN + 2 H+ in the cytosol. coprogen(Fe(III)) reductase, no gene assigned.
- 2 coprogen + Reduced riboflavin => 2 coprogen unloaded (no Fe(III)) + 2 Fe2+ + 2 H+ + Riboflavin in the cytosol. coprogen(Fe(III)) reductase, no gene assigned.
- ATP [cytosol] + Cu+ [cytosol] + H2O [cytosol] => ADP [cytosol] + Cu+ [periplasm] + H+ [cytosol] + Phosphate [cytosol]. Copper (Cu +1) ABC transporter (periplasm) (EC 3.6.3.54), encoded by UTI89_C0515.
- 4 Cu+ + 4 H+ + O2 => 4 Cu2+ + 2 H2O in the periplasm. Cuprous Oxidase (Cu+1) (EC 1.16.3), encoded by UTI89_C0136.
- Cu2+ [periplasm] => Cu2+ [cytosol]. copper transport in via permease (no H+), encoded by UTI89_C3477.
- ATP [cytosol] + Cu2+ [cytosol] + H2O [cytosol] => ADP [cytosol] + Cu2+ [periplasm] + H+ [cytosol] + Phosphate [cytosol]. Copper (Cu+2) ABC transporter (periplasm) (EC 3.6.3, 3.6.3.4), encoded by UTI89_C3984.
- Hydrogen cyanide + Thiosulfate => H+ + Sulfite + Thiocyanate in the periplasm. Cyanide sulfurtransferase (periplasmic) (EC 2.8.1.1), encoded by UTI89_C1578.
- Reduced FMN + Isethionic acid + O2 => FMN + Glycolaldehyde + H2O + H+ + Sulfite in the cytosol. FMNH2-dependent monooxygenase (EC 1.14.14.5), encoded by UTI89_C1007.
- Reduced FMN + methanesulfonate + O2 => Formaldehyde + FMN + H2O + H+ + Sulfite in the cytosol. FMNH2-dependent monooxygenase (methanesulfonate) (EC 1.14.14.34, 1.14.14.5, 1.14.14.), encoded by UTI89_C1007.
- ethanesulfonate + Reduced FMN + O2 => Acetaldehyde + FMN + H2O + H+ + Sulfite in the cytosol. FMNH2-dependent monooxygenase (ethanesulfonate), encoded by UTI89_C1007.
- butanesulfonate + Reduced FMN + O2 => Butanal + FMN + H2O + H+ + Sulfite in the cytosol. FMNH2-dependent monooxygenase (butanesulfonate) (EC 1.14.14.5), encoded by UTI89_C1007.
- Reduced FMN + O2 + sulfoacetate => FMN + Glyoxylate + H2O + H+ + Sulfite in the cytosol. FMNH2-dependent monooxygenase (sulfoacetate), encoded by UTI89_C1007.
- ATP [cytosol] + ferric 2,3-dihydroxybenzoylserine [periplasm] + H2O [cytosol] => ADP [cytosol] + ferric 2,3-dihydroxybenzoylserine [cytosol] + H+ [cytosol] + Phosphate [cytosol]. ferric 2,3-dihydroxybenzoylserine transport via ABC system (periplasm), encoded by UTI89_C0594 and UTI89_C0590 and UTI89_C0592 and UTI89_C0591.
- ferric 2,3-dihydroxybenzoylserine => 2,3-dihydroxybenzoylserine + Fe3+ in the cytosol. release of Fe(III) from ferric 2,3-dihydroxybenzoylserine, no gene assigned.
- ATP [cytosol] + Fe(III)hydroxamate [periplasm] + H2O [cytosol] => ADP [cytosol] + Fe(III)hydroxamate [cytosol] + H+ [cytosol] + Phosphate [cytosol]. ferric-dicitrate transport via ABC system (periplasm), encoded by UTI89_C0169 and UTI89_C0167 and UTI89_C0168.
- FADH2 + 2 Fe(III)hydroxamate => FAD + 2 Fe2+ + 2 Fe(III)hydoxamate, unloaded + 2 H+ in the cytosol. Fe(III)hydroxamate reductase, no gene assigned.
- Fe(III)hydoxamate, unloaded [cytosol] + H+ [periplasm] => Fe(III)hydoxamate, unloaded [periplasm] + H+ [cytosol]. Fe(III)hydroxamate unloaded secretion, no gene assigned.
- Fe(III)hydoxamate, unloaded [periplasm] + H+ [periplasm] => Fe(III)hydoxamate, unloaded [extracellular space] + H+ [cytosol]. Fe(III)hydroxamate unloaded secretion (extracellular), no gene assigned.
- Fe3+ + Fe(III)hydoxamate, unloaded => Fe(III)hydroxamate in the extracellular space. Fe(III) hydroxamate Fe-loading reaction (spontaneaous), spontaneous (no gene).
- 2 Fe(III)hydroxamate + Reduced FMN => 2 Fe2+ + 2 Fe(III)hydoxamate, unloaded + FMN + 2 H+ in the cytosol. Fe(III)hydroxamate reductase, no gene assigned.
- 2 Fe(III)hydroxamate + Reduced riboflavin => 2 Fe2+ + 2 Fe(III)hydoxamate, unloaded + 2 H+ + Riboflavin in the cytosol. Fe(III)hydroxamate reductase, no gene assigned.
- ATP [cytosol] + Ferrichrome [periplasm] + H2O [cytosol] => ADP [cytosol] + Ferrichrome [cytosol] + H+ [cytosol] + Phosphate [cytosol]. ferrichrome transport via ABC system (periplasm) (EC 3.6.3.34), encoded by UTI89_C0169 and UTI89_C0167 and UTI89_C0168.
- FADH2 + 2 Ferrichrome => FAD + 2 Fe2+ + 2 Ferrichrome minus Fe(III) + 2 H+ in the cytosol. Ferrichrome reductase, no gene assigned.
- Ferrichrome minus Fe(III) [cytosol] + H+ [periplasm] => Ferrichrome minus Fe(III) [periplasm] + H+ [cytosol]. ferrichrome (minus Fe) secretion (to periplasm), no gene assigned.
- Ferrichrome minus Fe(III) [periplasm] + H+ [periplasm] => Ferrichrome minus Fe(III) [extracellular space] + H+ [cytosol]. ferrichrome (minus Fe) secretion (to extracellular), no gene assigned.
- Fe3+ + Ferrichrome minus Fe(III) => Ferrichrome in the extracellular space. ferrichrome Fe(III)-loading reaction (spontaneous), spontaneous (no gene).
- 2 Ferrichrome + Reduced FMN => 2 Fe2+ + 2 Ferrichrome minus Fe(III) + FMN + 2 H+ in the cytosol. Ferrichrome reductase, no gene assigned.
- 2 Ferrichrome + Reduced riboflavin => 2 Fe2+ + 2 Ferrichrome minus Fe(III) + 2 H+ + Riboflavin in the cytosol. Ferrichrome reductase, no gene assigned.
- ATP [cytosol] + Fe-enterobactin [periplasm] + H2O [cytosol] => ADP [cytosol] + Fe-enterobactin [cytosol] + H+ [cytosol] + Phosphate [cytosol]. Fe-enterobactin transport via ABC system (periplasm) (EC 3.6.3.34), encoded by UTI89_C0594 and UTI89_C0590 and UTI89_C0592 and UTI89_C0591.
- Fe-enterobactin + 3 H2O => 3 2,3-dihydroxybenzoylserine + Fe3+ + 3 H+ in the cytosol. Enterochelin Esterase (Fe containing), encoded by UTI89_C0586.
- FADH2 + 2 Fe-enterobactin => 2 Enterochelin + FAD + 2 Fe2+ + 2 H+ in the cytosol. Fe-enterobactin reduction (Fe(III)-unloading), no gene assigned.
- Enterochelin + 3 H2O => 3 2,3-dihydroxybenzoylserine + 3 H+ in the cytosol. Enterochelin Esterase (EC 3.1.1), encoded by UTI89_C0586.
- Enterochelin + UDPglucose => Enterobactin monoglycosylated + H+ + UDP in the cytosol. Glycosyl transferase, encoded by UTI89_C1122.
- Enterobactin monoglycosylated + UDPglucose => H+ + Salmochelin-S4 + UDP in the cytosol. Glycosyl transferase, encoded by UTI89_C1122.
- Enterochelin + H2O => 2-3-dihydroxybenzoylserine trimer in the cytosol. enterobactin hydrolase, encoded by UTI89_C0586.
- 2 Fe-enterobactin + Reduced FMN => 2 Enterochelin + 2 Fe2+ + FMN + 2 H+ in the cytosol. Fe-enterobactin reduction (Fe(III)-unloading), no gene assigned.
- 2 Fe-enterobactin + Reduced riboflavin => 2 Enterochelin + 2 Fe2+ + 2 H+ + Riboflavin in the cytosol. Fe-enterobactin reduction (Fe(III)-unloading), no gene assigned.
- Enterochelin [periplasm] + H+ [periplasm] => Enterochelin [extracellular space] + H+ [cytosol]. enterochelin transport (secretion periplasm), encoded by UTI89_C3469.
- Enterochelin + Fe3+ => Fe-enterobactin in the extracellular space. enterobactin Fe(III) binding (spontaneous), spontaneous (no gene).
- ATP [cytosol] + ferroxamine [periplasm] + H2O [cytosol] => ADP [cytosol] + ferroxamine [cytosol] + H+ [cytosol] + Phosphate [cytosol]. ferroxamine transport via ABC system (periplasm), encoded by UTI89_C0169 and UTI89_C0167 and UTI89_C0168.
- FADH2 + 2 ferroxamine => FAD + 2 Fe2+ + 2 ferroxamine minus Fe(3) + 2 H+ in the cytosol. ferroxamine reductase, encoded by UTI89_C5073.
- ferroxamine minus Fe(3) [cytosol] + H+ [periplasm] => ferroxamine minus Fe(3) [periplasm] + H+ [cytosol]. ferroxamine (minus Fe3) secretion (to periplasm), no gene assigned.
- ferroxamine minus Fe(3) [periplasm] + H+ [periplasm] => ferroxamine minus Fe(3) [extracellular space] + H+ [cytosol]. ferroxamine (minus Fe3) secretion (to extracellular), no gene assigned.
- Fe3+ + ferroxamine minus Fe(3) => ferroxamine in the extracellular space. ferroxamine Fe3-loading reaction (spontaneous), spontaneous (no gene).
- 2 ferroxamine + Reduced FMN => 2 Fe2+ + 2 ferroxamine minus Fe(3) + FMN + 2 H+ in the cytosol. ferroxamine reductase, encoded by UTI89_C5073.
- 2 ferroxamine + Reduced riboflavin => 2 Fe2+ + 2 ferroxamine minus Fe(3) + 2 H+ + Riboflavin in the cytosol. ferroxamine reductase, encoded by UTI89_C5073.
- Hydrogen sulfide + 2 O2 => 2 H+ + Sulfate in the cytosol. Hydrogen sulfide oxidation, no gene assigned.
- ATP [cytosol] + H2O [cytosol] + Hg2+ [cytosol] => ADP [cytosol] + H+ [cytosol] + Hg2+ [periplasm] + Phosphate [cytosol]. Mercury (Hg+2) ABC transporter (periplasm), encoded by UTI89_C3984.
- H+ [periplasm] + Hg2+ [cytosol] => H+ [cytosol] + Hg2+ [periplasm]. mercury (Hg+2) transport out via proton antiport (periplasm), encoded by UTI89_C4498.
- 2 H+ [cytosol] + magnesium [periplasm] <=> 2 H+ [periplasm] + magnesium [cytosol]. magnesium (Mg+2) transport in/out via proton antiport (periplasm), no gene assigned.
- magnesium [periplasm] => magnesium [cytosol]. magnesium (+2) transport in via diffusion, encoded by UTI89_C4379.
- ATP [cytosol] + H2O [cytosol] + magnesium [periplasm] => ADP [cytosol] + H+ [cytosol] + magnesium [cytosol] + Phosphate [cytosol]. Magnesium (Mg+2) ABC transporter (ubtake, periplasm) (EC 3.6.3.2), encoded by UTI89_C4847.
- ATP [cytosol] + H2O [cytosol] + Molybdate [periplasm] => ADP [cytosol] + H+ [cytosol] + Molybdate [cytosol] + Phosphate [cytosol]. molybdate transport via ABC system (periplasm) (EC 3.6.3.29), encoded by (UTI89_C0761 and UTI89_C0762 and UTI89_C0763) or (UTI89_C2755 and UTI89_C2757 and UTI89_C2756 and UTI89_C4501) or (UTI89_C2755 and UTI89_C2758 and UTI89_C2757 and UTI89_C2756).
- Nitrous oxide [periplasm] <=> Nitrous oxide [cytosol]. nitrious oxide transport (diffusion), spontaneous (no gene).
- 3 H+ [periplasm] + 2 Sodium [cytosol] => 3 H+ [cytosol] + 2 Sodium [periplasm]. sodium proton antiporter (H:NA is 1.5) (periplasm), encoded by UTI89_C1372.
- 2 H+ [periplasm] + Sodium [cytosol] => 2 H+ [cytosol] + Sodium [periplasm]. sodium proton antiporter (H:NA is 2) (periplasm), encoded by UTI89_C0022.
- H+ [periplasm] + Sodium [cytosol] => H+ [cytosol] + Sodium [periplasm]. sodium transport out via proton antiport (cytoplasm to periplasm), encoded by UTI89_C0845 or UTI89_C1411.
- Ammonium [periplasm] <=> Ammonium [cytosol]. ammonia reversible transport (periplasm), encoded by UTI89_C0479 (can also be spontaneous).
- Nitric oxide [periplasm] <=> Nitric oxide [cytosol]. NO transport (diffusion), spontaneous (no gene).
- O2 [periplasm] <=> O2 [cytosol]. o2 transport via diffusion (periplasm), spontaneous (no gene).
- H+ [periplasm] + Phosphate [periplasm] <=> H+ [cytosol] + Phosphate [cytosol]. phosphate reversible transport via symport (periplasm), encoded by UTI89_C3409.
- ATP [cytosol] + H2O [cytosol] + Phosphate [periplasm] => ADP [cytosol] + H+ [cytosol] + 2 Phosphate [cytosol]. phosphate transport via ABC system (uptake, periplasm) (EC 3.6.3.27), encoded by UTI89_C4278 and UTI89_C4277 and UTI89_C4279 and UTI89_C4280.
- 2 H+ [periplasm] + Selenate [periplasm] => 2 H+ [cytosol] + Selenate [cytosol]. selenate transport via proton symport (periplasm), encoded by UTI89_C2755 and UTI89_C2758 and UTI89_C2757 and UTI89_C2756.
- H+ [periplasm] + selenite [periplasm] => H+ [cytosol] + selenite [cytosol]. selenite transport via proton symport (periplasm), encoded by UTI89_C2755 and UTI89_C2758 and UTI89_C2757 and UTI89_C2756.
- 4 Reduced glutathione + 2 H+ + selenite => Selenodiglutathione + Oxidized glutathione + 3 H2O in the cytosol. selenate glutathione reductase, no gene assigned.
- Selenodiglutathione + H+ + NADPH => Glutathiolselenolate + Reduced glutathione + NADP+ in the cytosol. selenate glutathione reductase II, no gene assigned.
- Glutathiolselenolate + NADPH => Reduced glutathione + NADP+ + Selenide in the cytosol. selenate glutathione reductase III, no gene assigned.
- arsenate + 2 Reduced glutathione => arsenite + Oxidized glutathione + H2O in the cytosol. arsenate reductase (EC 1.20.4.1), encoded by UTI89_C4021 and UTI89_C1189.
- sulfur dioxide [periplasm] <=> sulfur dioxide [cytosol]. SO2 transport via diffusion (periplasm), spontaneous (no gene).
- H+ [periplasm] + Sulfate [periplasm] => H+ [cytosol] + Sulfate [cytosol]. sulfate transport in via proton symport (periplasm to cytoplasm), encoded by UTI89_C1400.
- ATP [cytosol] + H2O [cytosol] + Sulfate [periplasm] => ADP [cytosol] + H+ [cytosol] + Phosphate [cytosol] + Sulfate [cytosol]. sulfate transport via ABC system (periplasm) (EC 3.6.3.25), encoded by (UTI89_C2755 and UTI89_C2758 and UTI89_C2757 and UTI89_C2756) or (UTI89_C0761 and UTI89_C0762 and UTI89_C0763) or (UTI89_C2755 and UTI89_C2757 and UTI89_C2756 and UTI89_C4501).
- ATP [cytosol] + H2O [cytosol] + Thiosulfate [periplasm] => ADP [cytosol] + H+ [cytosol] + Phosphate [cytosol] + Thiosulfate [cytosol]. thiosulfate transport via ABC system (periplasm) (EC 3.6.3.25), encoded by (UTI89_C2755 and UTI89_C2758 and UTI89_C2757 and UTI89_C2756) or (UTI89_C2755 and UTI89_C2757 and UTI89_C2756 and UTI89_C4501).
- ATP [cytosol] + H2O [cytosol] + tungstate [periplasm] => ADP [cytosol] + H+ [cytosol] + Phosphate [cytosol] + tungstate [cytosol]. tungstate transport via ABC system (periplasm) (EC 3.6.3.55), encoded by UTI89_C0761 and UTI89_C0762 and UTI89_C0763.
- Fe3+ + Salmochelin-S4 => Salmochelin-S4-Fe-III in the extracellular space. Salmochelin S4 Fe III binding spontaneous, spontaneous (no gene).
- ATP [cytosol] + H2O [cytosol] + Salmochelin-S4-Fe-III [periplasm] => ADP [cytosol] + H+ [cytosol] + Phosphate [cytosol] + Salmochelin-S4-Fe-III [cytosol]. Salmochelin S4 Fe III transport via ABC system periplasm, encoded by UTI89_C0594 and UTI89_C0590 and UTI89_C0592 and UTI89_C0591.
- Fe3+ + Salmochelin-S2 => Salmochelin-S2-Fe-III in the extracellular space. Salmochelin s2 Fe III sequestration, spontaneous (no gene).
- H+ [periplasm] + Salmochelin-S2-Fe-III [extracellular space] => H+ [cytosol] + Salmochelin-S2-Fe-III [periplasm]. Salmochelin s2 Fe III import, encoded by UTI89_C1118.
- ATP [cytosol] + H2O [cytosol] + Salmochelin-S2-Fe-III [periplasm] => ADP [cytosol] + H+ [cytosol] + Phosphate [cytosol] + Salmochelin-S2-Fe-III [cytosol]. Salmochelin s2 Fe III transport via ABC system periplasm, encoded by UTI89_C0594 and UTI89_C0590 and UTI89_C0592 and UTI89_C0591.
- ATP [cytosol] + Cadmium [cytosol] + H2O [cytosol] => ADP [cytosol] + Cadmium [periplasm] + H+ [cytosol] + Phosphate [cytosol]. Cadmium (Cd+2) ABC transporter (periplasm) (EC 3.6.3.3, 3.6.3.46), encoded by UTI89_C3984.
- Cadmium [periplasm] => Cadmium [cytosol]. cadmium (+2) transport in via permease (no H+), encoded by UTI89_C3477.
- Cadmium [cytosol] + H+ [periplasm] => Cadmium [periplasm] + H+ [cytosol]. cadmium (Cd+2) transport out via proton antiport (periplasm), encoded by UTI89_C4498 or UTI89_C0749.
- ATP [cytosol] + Co2+ [cytosol] + H2O [cytosol] => ADP [cytosol] + Co2+ [periplasm] + H+ [cytosol] + Phosphate [cytosol]. Cobalt (Co+2) ABC transporter (periplasm), encoded by UTI89_C3984.
- Co2+ [periplasm] => Co2+ [cytosol]. cobalt transport in via permease (no H+), encoded by UTI89_C3477 or UTI89_C4379.
- Co2+ [cytosol] + H+ [periplasm] => Co2+ [periplasm] + H+ [cytosol]. cobalt (Co+2) transport out via proton antiport (periplasm), encoded by UTI89_C0749 or UTI89_C4498.
- ATP [cytosol] + H2O [cytosol] + potassium [periplasm] => ADP [cytosol] + H+ [cytosol] + potassium [cytosol] + Phosphate [cytosol]. Potassium ABC transporter (periplasm) (EC 3.6.3.10, 3.6.3.12), encoded by (UTI89_C0702 and UTI89_C0701 and UTI89_C0700) or (UTI89_C0702 and UTI89_C0701 and UTI89_C0700 and UTI89_C0703).
- H+ [periplasm] + potassium [cytosol] => H+ [cytosol] + potassium [periplasm]. potassium transport out via proton antiport (periplasm), encoded by UTI89_C1411 or UTI89_C0845 or UTI89_C3853 or UTI89_C0053.
- H+ [periplasm] + potassium [periplasm] => H+ [cytosol] + potassium [cytosol]. potassium transport in via proton symport (periplasm), encoded by (UTI89_C1568 and UTI89_C3734 and UTI89_C4434) or UTI89_C1449 or UTI89_C4302.
- H+ [periplasm] + Mn2+ [cytosol] => H+ [cytosol] + Mn2+ [periplasm]. manganese (Mn+2) transport out via proton antiport (periplasm), encoded by UTI89_C4498 or UTI89_C0749.
- Mn2+ [periplasm] => Mn2+ [cytosol]. manganese transport in via permease (no H+), encoded by UTI89_C3477.
- ATP [cytosol] + H2O [cytosol] + nickel [cytosol] => ADP [cytosol] + H+ [cytosol] + nickel [periplasm] + Phosphate [cytosol]. Nickle (Ni+2) ABC transporter (periplasm) (EC 3.6.3.24), encoded by UTI89_C3984.
- nickel [periplasm] => nickel [cytosol]. nickel (+2) transport in via permease (no H+), encoded by UTI89_C4379.
- H+ [periplasm] + nickel [cytosol] => H+ [cytosol] + nickel [periplasm]. nickle (Ni+2) transport out via proton antiport (periplasm), encoded by UTI89_C4498 or UTI89_C0749.
- ATP [cytosol] + H2O [cytosol] + nickel [periplasm] => ADP [cytosol] + H+ [cytosol] + nickel [cytosol] + Phosphate [cytosol]. nickel transport via ABC system (uptake, periplasm) (EC 3.6.3.24), encoded by (UTI89_C3993 and UTI89_C3994 and UTI89_C3995 and UTI89_C3996 and UTI89_C3997) or UTI89_C4847.
- H+ [periplasm] + Nitrite [periplasm] <=> H+ [cytosol] + Nitrite [cytosol]. nitrite transport in via proton symport, reversible (periplasm), encoded by UTI89_C3871 or UTI89_C1420.
- Nitrite [cytosol] + Nitrate [periplasm] => Nitrite [periplasm] + Nitrate [cytosol]. nitrate transport in via nitrite antiport (periplasm), encoded by UTI89_C1420.
- ATP [cytosol] + H2O [cytosol] + Zinc [cytosol] => ADP [cytosol] + H+ [cytosol] + Phosphate [cytosol] + Zinc [periplasm]. Zinc (Zn+2) ABC transporter, efflux (periplasm) (EC 3.6.3.5), encoded by UTI89_C3984.
- Zinc [periplasm] => Zinc [cytosol]. zinc transport in via permease (no H+), encoded by UTI89_C3477.
- H+ [periplasm] + Zinc [cytosol] => H+ [cytosol] + Zinc [periplasm]. zinc (Zn+2) transport out via proton antiport (periplasm), encoded by UTI89_C4498 or UTI89_C0749.
- ATP [cytosol] + H2O [cytosol] + Zinc [periplasm] => ADP [cytosol] + H+ [cytosol] + Phosphate [cytosol] + Zinc [cytosol]. zinc (Zn+2) transport via ABC system (periplasm) (EC 3.6.3.5), encoded by UTI89_C2061 and UTI89_C2063 and UTI89_C2062.